Vitamin B6 metabolism in Ligilactobacillus salivarius
Subsystem of Lactobacillus salivarius strain KLW005 (Tjmoutinho/Lactobacillus), a genome-scale metabolic model of Ligilactobacillus salivarius. It holds 7 reactions and 5 genes.
The model file names no subsystems; reactions are grouped by the subsystem or pathway that their identifiers have in BiGG, VMH, KEGG or MetaCyc, so a group may be only a fragment of its pathway.

1. D-erythrose 4-phosphate:NAD+ oxidoreductase, EC 1.2.1.72
   H2O + NAD + D-Erythrose4-phosphate → NADH + 2 H+ + 4-Phosphoerythronate  (cytosol)
   Genes: 1624_.SBML_DOT__peg_._109

2. ATP:pyridoxal 5'-phosphotransferase, EC 2.7.1.35
   ATP + Pyridoxal ⇌ ADP + Pyridoxal phosphate + H+  (cytosol)
   Genes: 1624_.SBML_DOT__peg_._721 or 1624_.SBML_DOT__peg_._1410

3. O-Phospho-4-hydroxy-L-threonine phospho-lyase (adding water), EC 4.2.3.1
   H2O + 4-(Phosphonooxy)-threonine → Phosphate + 4-Hydroxy-L-threonine  (cytosol)
   Genes: 1624_.SBML_DOT__peg_._1407

4. ATP:pyridoxine 5'-phosphotransferase, EC 2.7.1.-, 2.7.1.35
   ATP + Pyridoxol ⇌ ADP + H+ + Pyridoxine phosphate  (cytosol)
   Genes: 1624_.SBML_DOT__peg_._721 or 1624_.SBML_DOT__peg_._1410

5. ATP:pyridoxal 5'-phosphotransferase, EC 2.7.1.35
   ATP + PM ⇌ ADP + H+ + Pyridoxamine phosphate  (cytosol)
   Genes: 1624_.SBML_DOT__peg_._721 or 1624_.SBML_DOT__peg_._1410

6. O-Phospho-4-hydroxy-L-threonine:2-oxoglutarate aminotransferase, EC 2.6.1.52
   2-Oxoglutarate + 4-(Phosphonooxy)-threonine ⇌ L-Glutamate + 2-Oxo-3-hydroxy-4-phosphobutanoate  (cytosol)
   Genes: 1624_.SBML_DOT__peg_._1034

7. Pyridoxal 5-phosphate synthase
   L-Glutamine + Glyceraldehyde3-phosphate + D-Ribulose5-phosphate → 3 H2O + Phosphate + Pyridoxal phosphate + L-Glutamate + H+  (cytosol)